One subsystem of Phycisphaera-mikurensis (paromita98/RECONSTRUCTION-OF-GENOME-SCALE-METABOLIC-MODEL), a genome-scale metabolic model of Phycisphaera mikurensis: 7 reactions and 1 gene.

1. L-Glutamate:NAD+ oxidoreductase (deaminating), EC 1.4.1.3
   H2O + NAD + L-Glutamate <-> H+ + NH3 + NADH + 2-Oxoglutarate  (cytosol)

2. beta-alanine:2-oxoglutarate aminotransferase, EC 2.6.1.120
   2-Oxoglutarate + beta-Alanine <-> L-Glutamate + 3-Oxopropanoate  (cytosol)
   Genes: NC_017080_1_3002684_3003970

3. Butanoyl-CoA:acetate CoA-transferase, EC 2.8.3.8
   Acetate + Butyryl-CoA <-> Acetyl-CoA + Butyrate  (cytosol)

4. Acetoacetyl-CoA:acetate CoA-transferase, EC 2.8.3.8
   Acetate + Acetoacetyl-CoA <-> Acetyl-CoA + Acetoacetate  (cytosol)

5. 3-hydroxy-5-oxohexanoyl-CoA:acetate CoA-transferase, EC 2.8.3.8
   H+ + Acetyl-CoA + 3-Hydroxy-5-oxohexanoate <-> Acetate + 3-Hydroxy-5-oxohexanoyl-CoA  (cytosol)

6. Acyl-CoA:acetate CoA-transferase, EC 2.8.3.8
   Acetate + Acyl-CoA -> H+ + Acetyl-CoA + Alkanate  (cytosol)

7. Acetyl-CoA:hexanoate-CoA transferase, EC 2.8.3.8
   Acetyl-CoA + Hexanoate <-> Acetate + Hexanoyl-CoA  (cytosol)

Subsystem: 4-aminobutanoate degradation V